Tryptophan metabolism in Streptococcus mutans TCI 228
Subsystem of AGORA2 Streptococcus mutans TCI 228, a genome-scale metabolic model of Streptococcus mutans TCI 228, version 2.01. It holds 15 reactions and 14 genes.

1. 5-Hydroxy-L-Tryptophan Decarboxy-Lyase (5HLTDL), EC 4.1.1.28
   5-hydroxy-L-tryptophan + H+ → CO2 + Serotonin  (cytosol)
   Genes: ppc or KAG_RS0103105
   MetaNetX MNXR95078

2. 5-Hydroxykynurenamine Decarboxy-Lyase (5HXKYNDCL), EC 4.1.1.28
   5-hydroxykynurenine + H+ → 5-Hydroxykynurenamine + CO2  (cytosol)
   Genes: ppc or KAG_RS0103105
   MetaNetX MNXR279

3. Acetyl Coenzyme A C-Acetyltransferase (ACACT1r), EC 2.3.1.9
   2 Acetyl-CoA ⇌ Acetoacetyl-CoA + CoA  (cytosol)
   Rhea 21039; KEGG R00238; MetaNetX MNXR95194

4. anthranilate synthase (ANS), EC 4.1.3.27
   chorismate + L-glutamine → anthranilate + L-glutamate + H+ + Pyruvate  (cytosol)
   Genes: KAG_RS0102315 and KAG_RS0102320
   MetaNetX MNXR32743

5. anthranilate phosphoribosyltransferase (ANPRT), EC 2.4.2.18
   anthranilate + 5-Phospho-alpha-D-ribose 1-diphosphate → Diphosphate + N-(5-Phospho-D-ribosyl)anthranilate  (cytosol)
   Genes: KAG_RS0102325 or trpD
   MetaNetX MNXR68365

6. phosphoribosylanthranilate isomerase (PRAI), EC 5.3.1.24
   N-(5-Phospho-D-ribosyl)anthranilate ⇌ 1-(2-Carboxyphenylamino)-1-deoxy-D-ribulose 5-phosphate  (cytosol)
   Genes: KAG_RS0102335
   MetaNetX MNXR4422

7. indole-3-glycerol-phosphate synthase (IGPS), EC 4.1.1.48
   1-(2-Carboxyphenylamino)-1-deoxy-D-ribulose 5-phosphate + H+ → C-(3-Indolyl)-glycerol 3-phosphate + CO2 + H2O  (cytosol)
   Genes: KAG_RS0102330
   MetaNetX MNXR3091

8. tryptophan synthase (indoleglycerol phosphate) (TRPS1), EC 4.2.1.20
   C-(3-Indolyl)-glycerol 3-phosphate + L-serine → Glyceraldehyde 3-phosphate + H2O + L-tryptophan  (cytosol)
   Genes: KAG_RS0102345 and KAG_RS0102340
   MetaNetX MNXR7565

9. (1S,2R)-1-C-(indol-3-yl)glycerol 3-phosphate (TRPS3r), EC 4.2.1.20
   C-(3-Indolyl)-glycerol 3-phosphate ⇌ Glyceraldehyde 3-phosphate + Indole  (cytosol)
   Genes: KAG_RS0102340 and KAG_RS0102345
   MetaNetX MNXR9546

10. tryptophan synthase (indole) (TRPS2), EC 4.2.1.122, 4.2.1.20
   Indole + L-serine → H2O + L-tryptophan  (cytosol)
   Genes: KAG_RS0102340 and KAG_RS0102345

11. L-Tryptophan Decarboxy-Lyase (LTDCL), EC 4.1.1.28
   H+ + L-tryptophan → CO2 + Tryptamine  (cytosol)
   Genes: ppc or KAG_RS0103105
   Rhea 30342; KEGG R00685; MetaNetX MNXR101250

12. anthranilate synthase 2 (ANS2), EC 4.1.3.27
   chorismate + Ammonium → anthranilate + H2O + H+ + Pyruvate  (cytosol)
   Genes: KAG_RS0102315 and KAG_RS0102320
   MetaNetX MNXR81688

13. 5-(2-Formylethyl)-4,6-dihydroxypicolinate: NADP+ Oxidoreductase (FEDHPNTOR)
   5-(beta-Formylethyl)-4,6-dihydroxypicolinate + H2O + NADP+ ⇌ 5-(beta-Carboxyethyl)-4,6-dihydroxypicolinate + 2 H+ + NADPH  (cytosol)
   Genes: KAG_RS0104320 or WP_002264294.1

14. 5-(2-Formylethyl)-4,6-dihydroxypicolinate: NAD+ Oxidoreductase (FEDHPOR)
   5-(beta-Formylethyl)-4,6-dihydroxypicolinate + H2O + NAD+ ⇌ 5-(beta-Carboxyethyl)-4,6-dihydroxypicolinate + 2 H+ + NADH  (cytosol)
   Genes: WP_002264294.1 or KAG_RS0104320

15. 3-Hydroxy-L-glutamate 1-carboxy-lyase (HGLUCL)
   3-Hydroxy-L-glutamate + H+ ⇌ 4-Amino-3-hydroxybutanoate + CO2  (cytosol)
   Genes: WP_002267507.1 or KAG_RS0100615

Genes: ppc, KAG_RS0103105, KAG_RS0102325, trpD, KAG_RS0102315, KAG_RS0102320, KAG_RS0104320, WP_002264294.1, WP_002267507.1, KAG_RS0100615, KAG_RS0102330, KAG_RS0102335, KAG_RS0102345, KAG_RS0102340